Organism: Rattus norvegicus
Category: Metabolic

Description
A triglyceride (TG, triacylglycerol, TAG, or triacylglyceride) is an ester derived from glycerol and three fatty acids. Triglycerides are the main constituents of body fat in humans and other animals, as well as vegetable fat. They are also present in the blood to enable the bidirectional transference of adipose fat and blood glucose from the liver, and are a major component of human skin oils (Wikipedia). De novo biosynthesis of triglycerides is also known as the phosphatidic acid pathway, and it is mainly associated with the liver and adipose tissue. All membrane-localized enzymes are coloured dark green in the image. First, dihydroxyacetone phosphate (or glycerone phosphate) from glycolysis is used by the cytosolic enzyme glycerol-3-phosphate dehydrogenase [NAD(+)] to synthesize sn-glycerol 3-phosphate. Second, the mitochondrial outer membrane enzyme glycerol-3-phosphate acyltransferase esterifies an acyl-group to the sn-1 position of sn-glycerol 3-phosphate to form 1-acyl-sn-glycerol 3-phosphate (lysophosphatidic acid or LPA). The next three steps are localized to the endoplasmic reticulum membrane. The enzyme 1-acyl-sn-glycerol-3-phosphate acyltransferase converts LPA into phosphatidic acid (1,2-diacyl-sn-glycerol 3-phosphate) by esterifying an acyl-group to the sn-2 position of the glycerol backbone. Next, magnesium-dependent phosphatidate phosphatase catalyzes the conversion of phosphatidic acid into diacylglycerol. Last, the enzyme diacylglycerol O-acyltransferase synthesizes triacylglycerol from diacylglycerol and a fatty acyl-CoA.

Reactions
1. NADH + Dihydroxyacetone phosphate + Hydrogen Ion => NAD + Glycerol 3-phosphate; enzyme: Glycerol-3-phosphate dehydrogenase [NAD(+)], cytoplasmic (Gpd1l)
2. gamma-Linolenoyl-CoA + Glycerol 3-phosphate => Coenzyme A + LPA(18:3(6Z,9Z,12Z)/0:0); enzyme: Glycerol-3-phosphate acyltransferase 2, mitochondrial (Gpat2)
3. Transport: LPA(18:3(6Z,9Z,12Z)/0:0) [Mitochondrial Outer Membrane] => LPA(18:3(6Z,9Z,12Z)/0:0) [Endoplasmic Reticulum Membrane]
4. alpha-Linolenoyl-CoA + LPA(18:3(6Z,9Z,12Z)/0:0) => Coenzyme A + PA(18:3(6Z,9Z,12Z)/18:3(9Z,12Z,15Z)); enzyme: 1-acylglycerol-3-phosphate O-acyltransferase 1
5. Water + PA(18:3(6Z,9Z,12Z)/18:3(9Z,12Z,15Z)) => DG(18:3(6Z,9Z,12Z)/18:3(9Z,12Z,15Z)/0:0) + Phosphate; enzyme: Lipin 2
6. DG(18:3(6Z,9Z,12Z)/18:3(9Z,12Z,15Z)/0:0) + Eicosadienoyl-CoA => Coenzyme A + TG(18:3(6Z,9Z,12Z)/18:3(9Z,12Z,15Z)/20:2(11Z,14Z)); enzyme: Diacylglycerol O-acyltransferase (Dgat1)

Linked pathways
Glycolysis via Dihydroxyacetone phosphate

Proteins
Glycerol-3-phosphate dehydrogenase [NAD(+)] (Gpd1l, D3ZAP9); Glycerol-3-phosphate acyltransferase 2, mitochondrial (Gpat2, D3ZI76); 1-acylglycerol-3-phosphate O-acyltransferase 1; Lipin 2; Diacylglycerol O-acyltransferase 1 (Dgat1, Q9ERM3)

Metabolites
Coenzyme A; DG(18:3(6Z,9Z,12Z)/18:3(9Z,12Z,15Z)/0:0); Dihydroxyacetone phosphate; Eicosadienoyl-CoA; Glycerol 3-phosphate; Hydrogen Ion; LPA(18:3(6Z,9Z,12Z)/0:0); NAD; NADH; PA(18:3(6Z,9Z,12Z)/18:3(9Z,12Z,15Z)); Phosphate; TG(18:3(6Z,9Z,12Z)/18:3(9Z,12Z,15Z)/20:2(11Z,14Z)); Water; alpha-Linolenoyl-CoA; gamma-Linolenoyl-CoA

Pathway: De Novo Triacylglycerol Biosynthesis TG(18:3(6Z,9Z,12Z)/18:3(9Z,12Z,15Z)/20:2(11Z,14Z)) (SMP0090908, PW091928)